One subsystem of 2702.174 (emmamglass/bacterialvaginosis_interactions), a genome-scale metabolic model of Gardnerella vaginalis: 4 reactions and 4 genes.
The model file names no subsystems; reactions are grouped by the subsystem or pathway that their identifiers have in BiGG, VMH, KEGG or MetaCyc, so a group may be only a fragment of its pathway.
Identifiers like gva:HMPREF0424_0867 are KEGG genes, often of other species, which seem to stand in for this genome's matching genes.

reaction | equation | compartment | EC | gene rule | PMID
Complex_II | Succinate + Q <-> QH2 + Fumarate | cytosol | 1.3.5.1 | gva:HMPREF0424_0867 or gva:HMPREF0424_0636 | -
Fumarate Hydratase | L-Malate <-> H2O + Fumarate | cytosol | 4.2.1.2 | ccv:CCV52592_0433 | -
Malate Dehydrogenase (Nad) | L-Malate + NAD <-> NADH + Oxaloacetate + H+ | cytosol | 1.1.1.299, 1.1.1.37 | gva:HMPREF0424_0584 | -
Acetyl-Coa:Oxaloacetate C-Acetyltransferase [(Pro-S)-Carboxymethyl-Forming, Adp-Phosphorylating] | Citrate + ATP + CoA <-> ADP + Phosphate + Acetyl-CoA + Oxaloacetate | cytosol | 2.3.3.8 | - | -

Subsystem: Citrate cycle (TCA cycle)